One subsystem of 1916232.0 (lanl/friendlyNets), a genome-scale metabolic model of Candidatus Gastranaerophilales bacterium HUM_20: 28 reactions and 18 genes.
The model file names no subsystems; reactions are grouped by the subsystem or pathway that their identifiers have in BiGG, VMH, KEGG or MetaCyc, so a group may be only a fragment of its pathway.

1. ATP:dCDP phosphotransferase, EC 2.7.4.6
   dCDP + ATP <-> dCTP + ADP  (cytosol)
   Genes: DAB23883.1

2. ATP:2'-deoxy-5-hydroxymethylcytidine-5'-diphosphate phosphotransferase, EC 2.7.4.6
   2'-Deoxy-5-hydroxymethylcytidine-5'-diphosphate + ATP -> 2'-Deoxy-5-hydroxymethylcytidine-5'-triphosphate + ADP  (cytosol)
   Genes: DAB23883.1

3. 2'-Deoxycytidine 5'-monophosphate phosphohydrolase, EC 3.1.3.-, 3.1.3.5
   dCMP + H2O -> Deoxycytidine + Phosphate  (cytosol)
   Genes: DAB24400.1 or DAB23727.1 or DAB20406.1

4. Deoxycytidine aminohydrolase, EC 3.5.4.14, 3.5.4.5
   H2O + H+ + Deoxycytidine -> NH3 + Deoxyuridine  (cytosol)
   Genes: DAB21128.1

5. ATP:deoxyuridine 5'-phosphotransferase, EC 2.7.1.21
   ATP + Deoxyuridine -> dUMP + ADP + H+  (cytosol)
   Genes: DAB22839.1

6. ATP:dUMP phosphotransferase, EC 2.7.4.4, 2.7.4.9
   ATP + H+ + dUMP <-> ADP + dUDP  (cytosol)
   Genes: DAB24628.1 or DAB24629.1 or DAB22758.1

7. ATP:dUDP phosphotransferase, EC 2.7.4.6
   dUDP + ATP <-> dUTP + ADP  (cytosol)
   Genes: DAB23883.1

8. dUTP nucleotidohydrolase, EC 3.6.1.19, 3.6.1.23
   H2O + dUTP -> PPi + 2 H+ + dUMP  (cytosol)
   Genes: DAB24148.1

9. 2'-Deoxyuridine 5'-monophosphate phosphohydrolase, EC 3.1.3.5
   H2O + dUMP -> Phosphate + Deoxyuridine  (cytosol)
   Genes: DAB24400.1 or DAB23727.1 or DAB20406.1 or DAB24400.1

10. deoxyuridine:orthophosphate 2-deoxy-D-ribosyltransferase, EC 2.4.2.1, 2.4.2.23, 2.4.2.3
   Phosphate + Deoxyuridine <-> Uracil + deoxyribose-1-phosphate  (cytosol)
   Genes: DAB24605.1

11. UMP:diphosphate phospho-alpha-D-ribosyltransferase, EC 2.4.2.9
   Uracil + PRPP -> PPi + H+ + UMP  (cytosol)
   Genes: DAB24602.1

12. Uridine 5'-monophosphate phosphohydrolase, EC 3.1.3.5
   H2O + UMP -> Uridine + Phosphate  (cytosol)
   Genes: DAB23727.1 or DAB20406.1 or DAB24400.1

13. Uridine:phosphate alpha-D-ribosyltransferase, EC 2.4.2.2, 2.4.2.3
   Phosphate + Uridine <-> Uracil + Ribose 1-phosphate  (cytosol)
   Genes: DAB18480.1

14. ATP:UMP phosphotransferase, EC 2.7.4.14, 2.7.4.22, 2.7.4.4
   ATP + H+ + UMP <-> ADP + UDP  (cytosol)
   Genes: DAB21461.1

15. orotidine-5'-phosphate carboxy-lyase (UMP-forming), EC 4.1.1.23
   Orotidylic acid + H+ -> UMP + CO2  (cytosol)
   Genes: DAB20807.1

16. Cytidine-5'-monophosphate phosphohydrolase, EC 3.1.3.5, 3.1.3.91
   H2O + CMP -> Phosphate + Cytidine  (cytosol)
   Genes: DAB24400.1 or DAB23727.1 or DAB20406.1

17. Cytidine aminohydrolase, EC 3.5.4.5
   H2O + H+ + Cytidine -> NH3 + Uridine  (cytosol)
   Genes: DAB21128.1

18. ATP:CDP phosphotransferase, EC 2.7.4.6
   ATP + CDP <-> ADP + CTP  (cytosol)
   Genes: DAB23883.1

19. 2'-Deoxyuridine 5'-triphosphate:oxydized-thioredoxin 2'-oxidoreductase, EC 1.17.4.2
   trdrd + CTP -> trdox + H2O + dCTP  (cytosol)
   Genes: DAB24442.1

20. NADPH:oxidized-thioredoxin oxidoreductase, EC 1.6.4.5, 1.8.1.9
   NADPH + H+ + trdox <-> NADP + trdrd  (cytosol)
   Genes: DAB20498.1

21. 2'-Deoxyuridine 5'-triphosphate:oxydized-thioredoxin 2'-oxidoreductase, EC 1.17.4.2
   UTP + trdrd -> H2O + dUTP + trdox  (cytosol)
   Genes: DAB24442.1

22. ATP:UDP phosphotransferase, EC 2.7.4.6
   ATP + UDP <-> ADP + UTP  (cytosol)
   Genes: DAB23883.1

23. UTP:L-glutamine amido-ligase (ADP-forming), EC 6.3.4.2
   H2O + ATP + L-Glutamine + UTP -> ADP + Phosphate + L-Glutamate + CTP + 2 H+  (cytosol)
   Genes: DAB22288.1

24. UTP:ammonia ligase(ADP-forming), EC 6.3.4.2
   ATP + NH3 + UTP -> ADP + Phosphate + CTP + 2 H+  (cytosol)
   Genes: DAB22288.1

25. Thymidylate 5'-phosphohydrolase, EC 3.1.3.35, 3.1.3.5
   dTMP + H2O -> Phosphate + Thymidine  (cytosol)
   Genes: DAB24400.1 or DAB23727.1 or DAB20406.1

26. ATP:thymidine 5'-phosphotransferase, EC 2.7.1.21
   ATP + Thymidine -> ADP + H+ + dTMP  (cytosol)
   Genes: DAB22839.1

27. ATP:dTMP phosphotransferase, EC 2.7.4.12, 2.7.4.13, 2.7.4.9
   ATP + H+ + dTMP <-> ADP + dTDP  (cytosol)
   Genes: DAB24628.1 or DAB24629.1 or DAB22758.1

28. ATP:dTDP phosphotransferase, EC 2.7.4.6
   ATP + dTDP <-> ADP + TTP  (cytosol)
   Genes: DAB23883.1

Genes: DAB23883.1, DAB24400.1, DAB23727.1, DAB20406.1, DAB24442.1, DAB20807.1, DAB22839.1, DAB24602.1, DAB22288.1, DAB18480.1, DAB24628.1, DAB24629.1, DAB22758.1, DAB21128.1, DAB21461.1, DAB24605.1, DAB24148.1, DAB20498.1

Subsystem: Pyrimidine metabolism